# Metabolic pathways - Chondrocystis sp. NIES-4102 (part 5 of 6)
KEGG pathway chon01100
Organism: Chondrocystis sp. NIES-4102 (Prokaryotes > Bacteria > Cyanobacteriota > Chondrocystis)
The steps and any description are KEGG's general ones. This genome's genes are matched to them by orthology.

Further reactions:
- L-erythro-4-Hydroxyglutamate <=> L-1-Pyrroline-3-hydroxy-5-carboxylate. L-1-Pyrroline-3-hydroxy-5-carboxylate + NADP+ + 2 H2O <=> L-erythro-4-Hydroxyglutamate + NADPH + H+ (R04445, EC 1.2.1.88). Catalysed by RHH-type transcriptional regulator, proline utilization regulon repressor / proline dehydrogenase / delta 1-pyrroline-5-carboxylate dehydrogenase: putA.
- L-erythro-4-Hydroxyglutamate <=> L-4-Hydroxyglutamate semialdehyde. L-erythro-4-Hydroxyglutamate + NADH + H+ <=> L-4-Hydroxyglutamate semialdehyde + NAD+ + H2O (R05051, EC 1.2.1.88). Catalysed by RHH-type transcriptional regulator, proline utilization regulon repressor / proline dehydrogenase / delta 1-pyrroline-5-carboxylate dehydrogenase: putA.
- Glyoxylate <=> Glycolate. Glycolate + Acceptor <=> Glyoxylate + Reduced acceptor (R00476, EC 1.1.99.14). Catalysed by glycolate dehydrogenase FAD-linked subunit: NIES4102_34760; glycolate dehydrogenase FAD-binding subunit: NIES4102_01920; glycolate dehydrogenase iron-sulfur subunit: glcF.
- L-Serine + Glyoxylate <=> Glycine + Hydroxypyruvate. L-Serine + Pyruvate <=> Hydroxypyruvate + L-Alanine (R00585, EC 2.6.1.51). Catalysed by alanine-glyoxylate transaminase / serine-glyoxylate transaminase / serine-pyruvate transaminase: NIES4102_00350.
- Ammonia <=> Hydroxylamine. Ammonia + NAD+ + H2O <=> Hydroxylamine + NADH + H+ (R00143, EC 1.7.99.1). Catalysed by hydroxylamine reductase: NIES4102_19580.
- Acetate <=> Acetyl adenylate. ATP + Acetate <=> Diphosphate + Acetyl adenylate (R00316, EC 6.2.1.1). Catalysed by acetyl-CoA synthetase: acsA.
- Acetyl adenylate <=> Acetyl-CoA. Acetyl adenylate + CoA <=> AMP + Acetyl-CoA (R00236, EC 6.2.1.1). Catalysed by acetyl-CoA synthetase: acsA.
- Acetyl phosphate <=> Acetate. Acetyl phosphate + H2O <=> Acetate + Orthophosphate (R00317, EC 3.6.1.7). Catalysed by acylphosphatase: NIES4102_25050.
- Pyruvate <=> Acetyl-CoA. Pyruvate + CoA + NAD+ <=> Acetyl-CoA + CO2 + NADH + H+ (R00209, EC 1.2.1.104). Catalysed by pyruvate dehydrogenase E1 component subunit alpha: NIES4102_06180; pyruvate dehydrogenase E1 component subunit beta: acoB (NIES4102_32170); dihydrolipoyl dehydrogenase: NIES4102_29720; pyruvate dehydrogenase E2 component (dihydrolipoyllysine-residue acetyltransferase): NIES4102_07110.
- Pyruvate <=> (R)-Lactate. (R)-Lactate + NAD+ <=> Pyruvate + NADH + H+ (R00704, EC 1.1.1.28). Catalysed by D-lactate dehydrogenase: NIES4102_14670.
- L-Cysteate <=> 3-Sulfopyruvate. L-Cysteate + 2-Oxoglutarate <=> 3-Sulfopyruvate + L-Glutamate (R02433, EC 2.6.1.1). Catalysed by aspartate aminotransferase: NIES4102_24930.
- D-Alanine <=> D-Alanyl-D-alanine. ATP + 2 D-Alanine <=> ADP + Orthophosphate + D-Alanyl-D-alanine (R01150, EC 6.3.2.4). Catalysed by D-alanine-D-alanine ligase: ddl (NIES4102_39130).
- Pyruvate <=> Mercaptopyruvate. Mercaptopyruvate + Thioredoxin <=> Hydrogen sulfide + Pyruvate + Thioredoxin disulfide (R03105, EC 2.8.1.2). Catalysed by thiosulfate/3-mercaptopyruvate sulfurtransferase: NIES4102_20080.
- 3-Sulfinylpyruvate <=> 3-Sulfino-L-alanine. 3-Sulfino-L-alanine + 2-Oxoglutarate <=> 3-Sulfinylpyruvate + L-Glutamate (R02619, EC 2.6.1.1). Catalysed by aspartate aminotransferase: NIES4102_24930.
- L-Cysteine + [Enzyme]-cysteine <=> [Enzyme]-S-sulfanylcysteine. [Enzyme]-cysteine + L-Cysteine <=> [Enzyme]-S-sulfanylcysteine + L-Alanine (R07460, EC 2.8.1.7). Catalysed by cysteine desulfurase: NIES4102_00870, NIES4102_20830.
- Mercaptopyruvate <=> L-Cysteine. L-Cysteine + 2-Oxoglutarate <=> Mercaptopyruvate + Glutamate (R00896, EC 2.6.1.1). Catalysed by aspartate aminotransferase: NIES4102_24930.
- Phosphoenolpyruvate <=> Pyruvate. Nucleoside triphosphate + Pyruvate <=> NDP + Phosphoenolpyruvate (R02320, EC 2.7.1.40). Catalysed by pyruvate kinase: NIES4102_32530.
- Oxaloacetate <=> L-Aspartate. L-Aspartate + H2O + Oxygen <=> Oxaloacetate + Ammonia + Hydrogen peroxide (R00357, EC 1.4.3.16). Catalysed by L-aspartate oxidase: nadB.
- 2-Oxoglutarate <=> Succinyl-CoA. 2-Oxoglutarate + CoA + NAD+ <=> Succinyl-CoA + CO2 + NADH + H+ (R08549, EC 1.2.1.105). Catalysed by dihydrolipoyl dehydrogenase: NIES4102_29720.
- D-Glutamate <=> D-Glutamine. D-Glutamine + H2O <=> D-Glutamate + Ammonia (R01579, EC 3.5.1.2). Catalysed by phosphoribosylformylglycinamidine synthase subunit PurQ / glutaminase: NIES4102_14140.
- Phenylpyruvate <=> 2-Hydroxyphenylacetate. Phenylpyruvate + Oxygen <=> 2-Hydroxyphenylacetate + CO2 (R01372, EC 1.13.11.27). Catalysed by 4-hydroxyphenylpyruvate dioxygenase: NIES4102_02290, hpd.
- Phenylpyruvate <=> 2-Hydroxy-3-phenylpropenoate (R01378, EC 5.3.2.1). Catalysed by phenylpyruvate tautomerase: NIES4102_17730.
- 2-Phenylacetamide <=> Phenylacetic acid. 2-Phenylacetamide + H2O <=> Phenylacetic acid + Ammonia (R02540, EC 3.5.1.4). Catalysed by amidase: NIES4102_16490, amiE (NIES4102_39010).
- 3-(4-Hydroxyphenyl)pyruvate <=> 2-Hydroxy-3-(4-hydroxyphenyl)propenoate (R03342, EC 5.3.2.1). Catalysed by phenylpyruvate tautomerase: NIES4102_17730.
- Mandelonitrile <=> Prunasin. Prunasin + H2O <=> Mandelonitrile + D-Glucose (R02558, EC 3.2.1.21). Catalysed by beta-glucosidase: NIES4102_23920.
- Prunasin <=> Amygdalin. Prunasin + D-Glucose <=> Amygdalin + H2O (R02985, EC 3.2.1.21). Catalysed by beta-glucosidase: NIES4102_23920.
- Quercetin <=> Isoquercitrin. Isoquercitrin + H2O <=> Quercetin + beta-D-Glucose (R13065, EC 3.2.1.21). Catalysed by beta-glucosidase: NIES4102_23920.
- Itaconate <=> Itaconyl-CoA. ATP + Itaconate + CoA <=> ADP + Orthophosphate + Itaconyl-CoA (R02404, EC 6.2.1.5). Catalysed by succinyl-CoA synthetase alpha subunit: NIES4102_10810; succinyl-CoA synthetase beta subunit: NIES4102_10800.
- D-Fructose 6-phosphate <=> D-Fructose 1,6-bisphosphate. Diphosphate + D-Fructose 6-phosphate <=> Orthophosphate + D-Fructose 1,6-bisphosphate (R00764, EC 2.7.1.90). Catalysed by ATP-dependent phosphofructokinase / diphosphate-dependent phosphofructokinase: NIES4102_24940.
- D-Ribulose 5-phosphate <=> D-Ribulose. ATP + D-Ribulose <=> ADP + D-Ribulose 5-phosphate (R01526, EC 2.7.1.47). Catalysed by D-ribulokinase: NIES4102_34800.
- GTP <=> Guanosine 3'-diphosphate 5'-triphosphate. ATP + GTP <=> AMP + Guanosine 3'-diphosphate 5'-triphosphate (R00429, EC 2.7.6.5). Catalysed by GTP diphosphokinase / guanosine-3',5'-bis(diphosphate) 3'-diphosphatase: NIES4102_30490.
- Guanosine 3'-diphosphate 5'-triphosphate <=> Guanosine 3',5'-bis(diphosphate). Guanosine 3'-diphosphate 5'-triphosphate + H2O <=> Guanosine 3',5'-bis(diphosphate) + Orthophosphate (R03409, EC 3.6.1.11, 3.6.1.40). Catalysed by exopolyphosphatase / guanosine-5'-triphosphate,3'-diphosphate pyrophosphatase: ppx (NIES4102_25100).
- Guanosine 3',5'-bis(diphosphate) <=> GDP. Guanosine 3',5'-bis(diphosphate) + H2O <=> GDP + Diphosphate (R00336, EC 3.1.7.2). Catalysed by GTP diphosphokinase / guanosine-3',5'-bis(diphosphate) 3'-diphosphatase: NIES4102_30490.
- GDP <=> GTP. GTP + Pyruvate <=> GDP + Phosphoenolpyruvate (R00430, EC 2.7.1.40). Catalysed by pyruvate kinase: NIES4102_32530.
- GTP <=> 3',5'-Cyclic GMP. GTP <=> 3',5'-Cyclic GMP + Diphosphate (R00434, EC 4.6.1.1). Catalysed by adenylate cyclase: NIES4102_27130, NIES4102_27590.
- Xanthosine 5'-phosphate <=> Xanthosine. Xanthosine 5'-phosphate + H2O <=> Xanthosine + Orthophosphate (R02719, EC 3.1.3.5). Catalysed by 5'/3'-nucleotidase: NIES4102_02600, NIES4102_20770; 2',3'-cyclic-nucleotide 2'-phosphodiesterase / 3'-nucleotidase / 5'-nucleotidase: NIES4102_28020.
- dGTP <=> dGMP. dGTP + H2O <=> dGMP + Diphosphate (R01855, EC 3.6.1.-). Catalysed by XTP/dITP diphosphohydrolase: NIES4102_30410.
- dGTP <=> Deoxyguanosine. dGTP + H2O <=> Deoxyguanosine + Triphosphate (R01856, EC 3.1.5.1). Catalysed by dGTPase: NIES4102_24220.
- Deoxyguanosine <=> dGMP. dGMP + H2O <=> Deoxyguanosine + Orthophosphate (R01968, EC 3.1.3.5). Catalysed by 5'/3'-nucleotidase: NIES4102_02600, NIES4102_20770; 2',3'-cyclic-nucleotide 2'-phosphodiesterase / 3'-nucleotidase / 5'-nucleotidase: NIES4102_28020.
- Tetrahydrofolate <=> 10-Formyltetrahydrofolate. 10-Formyltetrahydrofolate + H2O <=> Formate + Tetrahydrofolate (R00944, EC 3.5.1.10). Catalysed by formyltetrahydrofolate deformylase: NIES4102_21550.
- Folinic acid <=> 5,10-Methenyltetrahydrofolate. ATP + Folinic acid + H+ <=> ADP + Orthophosphate + 5,10-Methenyltetrahydrofolate (R02301, EC 6.3.3.2). Catalysed by 5-formyltetrahydrofolate cyclo-ligase: NIES4102_23880.
- Tetrahydrofolate <=> 10-Formyltetrahydrofolate. L-Methionyl-tRNA + 10-Formyltetrahydrofolate <=> Tetrahydrofolate + N-Formylmethionyl-tRNA (R03940, EC 2.1.2.9). Catalysed by methionyl-tRNA formyltransferase: NIES4102_29420.
- Tetrahydrofolate <=> 5,10-Methenyltetrahydrofolate. 5'-Phosphoribosylglycinamide + 5,10-Methenyltetrahydrofolate + H2O <=> 5'-Phosphoribosyl-N-formylglycinamide + Tetrahydrofolate (R04326, EC 2.1.2.2). Catalysed by phosphoribosylglycinamide formyltransferase 1: NIES4102_31940.
- Methanethiol <=> Hydrogen sulfide. Methanethiol + Oxygen + H2O <=> Hydrogen sulfide + Formaldehyde + Hydrogen peroxide (R01851, EC 1.8.3.4). Catalysed by methanethiol oxidase: NIES4102_12490.
- Thiosulfate <=> Sulfite. Thiosulfate + Cyanide ion <=> Sulfite + Thiocyanate (R01931, EC 2.8.1.1). Catalysed by thiosulfate/3-mercaptopyruvate sulfurtransferase: NIES4102_20080.
- Sulfate <=> Adenylyl sulfate. ADP + Sulfate <=> Orthophosphate + Adenylyl sulfate (R00530, EC 2.7.7.5). Catalysed by sulfate adenylyltransferase (ADP) / ATP adenylyltransferase: NIES4102_34520.
- Adenylyl sulfate <=> P1,P4-Bis(5'-adenosyl)tetraphosphate. Adenylyl sulfate + ATP <=> Sulfate + P1,P4-Bis(5'-adenosyl)tetraphosphate (R01618, EC 2.7.7.53). Catalysed by sulfate adenylyltransferase (ADP) / ATP adenylyltransferase: NIES4102_34520.
- Adenosine <=> Adenine. Adenosine + Orthophosphate <=> Adenine + alpha-D-Ribose 1-phosphate (R01561, EC 2.4.2.1). Catalysed by purine-nucleoside/S-methyl-5'-thioadenosine phosphorylase / adenosine deaminase: NIES4102_10480.
- AMP <=> Adenine. AMP + Diphosphate <=> Adenine + 5-Phospho-alpha-D-ribose 1-diphosphate (R00190, EC 2.4.2.7). Catalysed by adenine phosphoribosyltransferase: NIES4102_05090.
- P1,P4-Bis(5'-adenosyl)tetraphosphate <=> ADP. ADP + ATP <=> Orthophosphate + P1,P4-Bis(5'-adenosyl)tetraphosphate (R00126, EC 2.7.7.53). Catalysed by sulfate adenylyltransferase (ADP) / ATP adenylyltransferase: NIES4102_34520.
- P1,P4-Bis(5'-adenosyl)tetraphosphate <=> ATP. P1,P4-Bis(5'-adenosyl)tetraphosphate + H2O <=> ATP + AMP (R00184, EC 3.6.1.17). Catalysed by bis(5'-nucleosidyl)-tetraphosphatase: rppH (NIES4102_21770).
- ATP <=> 3',5'-Cyclic AMP. ATP <=> 3',5'-Cyclic AMP + Diphosphate (R00089, EC 4.6.1.1). Catalysed by adenylate cyclase: NIES4102_27130, NIES4102_27590.
- dATP <=> dADP. dATP + Pyruvate <=> dADP + Phosphoenolpyruvate (R01138, EC 2.7.1.40). Catalysed by pyruvate kinase: NIES4102_32530.
- dADP <=> dAMP. ATP + dAMP <=> ADP + dADP (R01547, EC 2.7.4.3). Catalysed by adenylate kinase: adk.
- dAMP <=> Deoxyadenosine. dAMP + H2O <=> Deoxyadenosine + Orthophosphate (R02088, EC 3.1.3.5). Catalysed by 5'/3'-nucleotidase: NIES4102_02600, NIES4102_20770; 2',3'-cyclic-nucleotide 2'-phosphodiesterase / 3'-nucleotidase / 5'-nucleotidase: NIES4102_28020.
- Dimethyl sulfone <=> Methanesulfonic acid. Dimethyl sulfone + 2 Reduced FMN + 2 Oxygen <=> Methanesulfonic acid + Formaldehyde + 2 FMN + 2 H2O (R10203, EC 1.14.14.35). Catalysed by dimethylsulfone monooxygenase: NIES4102_12320.
- Methanesulfonic acid <=> Sulfite. Methanesulfonic acid + Reduced FMN + Oxygen <=> FMN + Sulfite + H2O + Formaldehyde (R10206, EC 1.14.14.34, 1.14.14.5). Catalysed by FMN reductase: NIES4102_12390; alkanesulfonate monooxygenase: NIES4102_12430.
- Cob(I)yrinate a,c diamide <=> Adenosyl cobyrinate a,c diamide. Cob(I)yrinate a,c diamide + ATP <=> Adenosyl cobyrinate a,c diamide + Triphosphate (R05220, EC 2.5.1.17). Catalysed by cob(I)alamin adenosyltransferase: NIES4102_30300.
- Phytyl diphosphate <=> Geranylgeranyl diphosphate. Geranylgeranyl diphosphate + 3 H+ + 3 NADPH <=> Phytyl diphosphate + 3 NADP+ (R02063, EC 1.3.1.83). Catalysed by geranylgeranyl diphosphate/geranylgeranyl-bacteriochlorophyllide a reductase: chlP (NIES4102_17970).
- 1-(5'-Phosphoribosyl)-5-amino-4-imidazolecarboxamide <=> 5-Amino-4-imidazolecarboxyamide. 1-(5'-Phosphoribosyl)-5-amino-4-imidazolecarboxamide + Diphosphate <=> 5-Amino-4-imidazolecarboxyamide + 5-Phospho-alpha-D-ribose 1-diphosphate (R04378, EC 2.4.2.7). Catalysed by adenine phosphoribosyltransferase: NIES4102_05090.
- Dimethylallyl diphosphate <=> tRNA containing 6-isopentenyladenosine. Dimethylallyl diphosphate + tRNA adenine <=> Diphosphate + tRNA containing 6-isopentenyladenosine (R01122, EC 2.5.1.75). Catalysed by tRNA dimethylallyltransferase: NIES4102_24500.
- 3-Methyl-2-oxobutanoic acid <=> L-Valine. L-Valine + Pyruvate <=> 3-Methyl-2-oxobutanoic acid + L-Alanine (R01215, EC 2.6.1.66). Catalysed by valine--pyruvate aminotransferase: NIES4102_27780.
- D-Fructose <=> D-Fructose 6-phosphate. ATP + D-Fructose <=> ADP + D-Fructose 6-phosphate (R00760, EC 2.7.1.4). Catalysed by fructokinase: NIES4102_34240.
- D-Fructose 1-phosphate <=> Glycerone phosphate. D-Fructose 1-phosphate <=> Glycerone phosphate + D-Glyceraldehyde (R02568, EC 4.1.2.13). Catalysed by fructose-bisphosphate aldolase, class II: NIES4102_27510.
- beta-D-Glucose <=> beta-D-Glucose 6-phosphate. ATP + beta-D-Glucose <=> ADP + beta-D-Glucose 6-phosphate (R01600, EC 2.7.1.2). Catalysed by glucokinase: NIES4102_23860; glucokinase: NIES4102_03620.
- beta-D-Glucose <=> beta-D-Glucose 6-phosphate. Polyphosphate + beta-D-Glucose <=> Polyphosphate + beta-D-Glucose 6-phosphate (R02187, EC 2.7.1.63). Catalysed by polyphosphate glucokinase: NIES4102_03550.
- CTP <=> CMP. CTP + H2O <=> CMP + Diphosphate (R00515, EC 3.6.1.-). Catalysed by nucleoside triphosphate pyrophosphatase: NIES4102_27670.
- CMP <=> Cytidine. CMP + H2O <=> Cytidine + Orthophosphate (R00511, EC 3.1.3.5). Catalysed by 5'/3'-nucleotidase: NIES4102_02600, NIES4102_20770; 2',3'-cyclic-nucleotide 2'-phosphodiesterase / 3'-nucleotidase / 5'-nucleotidase: NIES4102_28020.
- Cytidine <=> Uridine. Cytidine + H2O <=> Uridine + Ammonia (R01878, EC 3.5.4.5). Catalysed by cytidine deaminase: NIES4102_34330.
- Uracil <=> Cytosine. Cytosine + H2O <=> Uracil + Ammonia (R00974, EC 3.5.4.1). Catalysed by cytosine/creatinine deaminase: NIES4102_33700.
- CDP <=> CMP. ATP + CMP <=> ADP + CDP (R00512, EC 2.7.4.25). Catalysed by pantoate ligase / CMP/dCMP kinase: NIES4102_03040.
- dCTP <=> dUTP. dCTP + H2O <=> dUTP + Ammonia (R02325, EC 3.5.4.13). Catalysed by dCTP deaminase: dcd (NIES4102_15520).
- dUDP <=> dUMP. ATP + dUMP <=> ADP + dUDP (R02098, EC 2.7.4.9). Catalysed by dTMP kinase: NIES4102_06610.
- L-Serine <=> 5,10-Methylenetetrahydromethanopterin. L-Serine + 5,6,7,8-Tetrahydromethanopterin <=> 5,10-Methylenetetrahydromethanopterin + Glycine + H2O (R09099, EC 2.1.2.1). Catalysed by glycine hydroxymethyltransferase: NIES4102_37350.
- N-Acetyl-D-glucosamine <=> N-Acetyl-D-mannosamine (R01207, EC 5.1.3.8). Catalysed by N-acylglucosamine 2-epimerase: NIES4102_14750.
- Uroporphyrinogen I <=> Coproporphyrinogen I. Uroporphyrinogen I <=> Coproporphyrinogen I + 4 CO2 (R04972, EC 4.1.1.37). Catalysed by uroporphyrinogen decarboxylase: NIES4102_07020.
- Protoporphyrin <=> Magnesium protoporphyrin. ATP + Protoporphyrin + Magnesium cation + H2O <=> ADP + Orthophosphate + Magnesium protoporphyrin + 2 H+ (R03877, EC 6.6.1.1). Catalysed by magnesium chelatase subunit H: chlH2 (NIES4102_10080), NIES4102_11330; magnesium chelatase subunit D: NIES4102_38550; magnesium chelatase subunit I: chlI (NIES4102_37810).
- Magnesium protoporphyrin <=> Magnesium protoporphyrin monomethyl ester. S-Adenosyl-L-methionine + Magnesium protoporphyrin <=> S-Adenosyl-L-homocysteine + Magnesium protoporphyrin monomethyl ester (R04237, EC 2.1.1.11). Catalysed by magnesium-protoporphyrin O-methyltransferase: NIES4102_32680.
- Links NADPH + Magnesium protoporphyrin monomethyl ester and NADP+ + Divinylprotochlorophyllide. Magnesium protoporphyrin monomethyl ester + 3 NADPH + 3 H+ + 3 Oxygen <=> Divinylprotochlorophyllide + 3 NADP+ + 5 H2O (R10068, EC 1.14.13.81). Catalysed by magnesium-protoporphyrin IX monomethyl ester (oxidative) cyclase: NIES4102_11510, NIES4102_38690.
- Protochlorophyllide <=> Chlorophyllide. Chlorophyllide + NADP+ <=> Protochlorophyllide + NADPH + H+ (R03845, EC 1.3.1.33). Catalysed by protochlorophyllide reductase: por (NIES4102_25710).
- Chlorophyllide <=> Chlorophyll a. Chlorophyllide + Phytyl diphosphate <=> Chlorophyll a + Diphosphate (R06284, EC 2.5.1.62). Catalysed by chlorophyll/bacteriochlorophyll a synthase: NIES4102_14620.
- Protochlorophyllide <=> Chlorophyllide. Chlorophyllide + Oxidized ferredoxin + 2 ADP + 2 Orthophosphate <=> Protochlorophyllide + Reduced ferredoxin + 2 ATP + 2 H2O (R06282, EC 1.3.7.7). Catalysed by light-independent protochlorophyllide reductase subunit L: chlL (NIES4102_06580); light-independent protochlorophyllide reductase subunit N: NIES4102_06560; light-independent protochlorophyllide reductase subunit B: chlB (NIES4102_30570).
- Divinylprotochlorophyllide <=> Protochlorophyllide. Protochlorophyllide + 2 Oxidized ferredoxin <=> Divinylprotochlorophyllide + 2 Reduced ferredoxin + 2 H+ (R11519, EC 1.3.7.13). Catalysed by 3,8-divinyl protochlorophyllide a 8-vinyl-reductase (ferredoxin): NIES4102_39060.
- Heme <=> Heme O. Heme + H2O + trans,trans-Farnesyl diphosphate <=> Heme O + Diphosphate (R07411, EC 2.5.1.141). Catalysed by heme o synthase: ctaB (NIES4102_31030).
- Heme O <=> Heme A. Heme O + H2O + 2 Acceptor <=> Heme A + 2 Reduced acceptor (R07412, EC 1.17.99.9). Catalysed by heme a synthase: NIES4102_31040.
- Heme <=> Biliverdin. Heme + 6 Reduced ferredoxin + 3 Oxygen + 6 H+ <=> Biliverdin + Fe2+ + CO + 6 Oxidized ferredoxin + 3 H2O (R11579, EC 1.14.15.20). Catalysed by heme oxygenase (biliverdin-producing, ferredoxin): ho1 (NIES4102_34820), NIES4102_38710.
- Hydroxyproline <=> L-1-Pyrroline-3-hydroxy-5-carboxylate. Hydroxyproline + NAD+ <=> L-1-Pyrroline-3-hydroxy-5-carboxylate + NADH + H+ (R03291, EC 1.5.1.2). Catalysed by pyrroline-5-carboxylate reductase: proC.
- Hydroxyproline <=> L-1-Pyrroline-3-hydroxy-5-carboxylate. Hydroxyproline + NADP+ <=> L-1-Pyrroline-3-hydroxy-5-carboxylate + NADPH + H+ (R03293, EC 1.5.1.2). Catalysed by pyrroline-5-carboxylate reductase: proC.
- alpha-D-Ribose 1-phosphate <=> D-Ribose 5-phosphate (R01057, EC 5.4.2.2). Catalysed by phosphoglucomutase: NIES4102_27400.
- UMP <=> UTP. UTP + H2O <=> UMP + Diphosphate (R00662, EC 3.6.1.-). Catalysed by nucleoside triphosphate pyrophosphatase: NIES4102_27670.
- UMP <=> Uridine. UMP + H2O <=> Uridine + Orthophosphate (R00963, EC 3.1.3.5). Catalysed by 5'/3'-nucleotidase: NIES4102_02600, NIES4102_20770; 2',3'-cyclic-nucleotide 2'-phosphodiesterase / 3'-nucleotidase / 5'-nucleotidase: NIES4102_28020.
- UMP <=> Uracil. UMP + Diphosphate <=> Uracil + 5-Phospho-alpha-D-ribose 1-diphosphate (R00966, EC 2.4.2.9). Catalysed by uracil phosphoribosyltransferase: NIES4102_06120; pyrimidine operon attenuation protein / uracil phosphoribosyltransferase: NIES4102_04050.
- Thiamin diphosphate <=> Thiamin monophosphate. Thiamin diphosphate + H2O <=> Thiamin monophosphate + Orthophosphate (R00615, EC 3.6.1.-). Catalysed by ribosome biogenesis GTPase / thiamine phosphate phosphatase: NIES4102_29180.
- Thiamin diphosphate <=> Thiamin triphosphate. Thiamin diphosphate + ADP <=> Thiamin triphosphate + AMP (R11319, EC 2.7.4.3). Catalysed by adenylate kinase: adk.
- Inositol 1-phosphate <=> myo-Inositol. Inositol 1-phosphate + H2O <=> myo-Inositol + Orthophosphate (R01185, EC 3.1.3.25). Catalysed by myo-inositol-1(or 4)-monophosphatase: NIES4102_14830, NIES4102_36010.
- myo-Inositol + CDP-diacylglycerol <=> 1-Phosphatidyl-D-myo-inositol. CDP-diacylglycerol + myo-Inositol <=> CMP + 1-Phosphatidyl-D-myo-inositol (R01802, EC 2.7.8.11). Catalysed by CDP-diacylglycerol--inositol 3-phosphatidyltransferase: pgsA_1 (NIES4102_21210).
- 2-Polyprenyl-6-methoxyphenol <=> 2-Polyprenyl-6-methoxy-1,4-benzoquinone. 2-Polyprenyl-6-methoxyphenol + Oxygen <=> 2-Polyprenyl-6-methoxy-1,4-benzoquinone + H2O (R08773, EC 1.14.13.-). Catalysed by 2-octaprenyl-6-methoxyphenol hydroxylase: NIES4102_07120.
- L-Aspartate 4-semialdehyde <=> L-Homocysteine. Hydrogen sulfide + L-Aspartate 4-semialdehyde + 2 Reduced ferredoxin + 2 H+ <=> L-Homocysteine + H2O + 2 Oxidized ferredoxin (R12505, EC 2.8.1.16). Catalysed by L-aspartate semialdehyde sulfurtransferase: NIES4102_17580; L-aspartate semialdehyde sulfurtransferase ferredoxin: NIES4102_31730.
- meso-2,6-Diaminoheptanedioate <=> UDP-N-acetylmuramoyl-L-alanyl-gamma-D-glutamyl-meso-2,6-diaminopimelate. ATP + UDP-N-acetylmuramoyl-L-alanyl-D-glutamate + meso-2,6-Diaminoheptanedioate <=> ADP + Orthophosphate + UDP-N-acetylmuramoyl-L-alanyl-gamma-D-glutamyl-meso-2,6-diaminopimelate (R02788, EC 6.3.2.13). Catalysed by UDP-N-acetylmuramoyl-L-alanyl-D-glutamate--2,6-diaminopimelate ligase: NIES4102_32140.
- UDP-N-acetylmuramoyl-L-alanyl-gamma-D-glutamyl-meso-2,6-diaminopimelate <=> UDP-N-acetylmuramoyl-L-alanyl-D-glutamyl-6-carboxy-L-lysyl-D-alanyl-D-alanine. ATP + UDP-N-acetylmuramoyl-L-alanyl-gamma-D-glutamyl-meso-2,6-diaminopimelate + D-Alanyl-D-alanine <=> ADP + Orthophosphate + UDP-N-acetylmuramoyl-L-alanyl-D-glutamyl-6-carboxy-L-lysyl-D-alanyl-D-alanine (R04617, EC 6.3.2.10). Catalysed by UDP-N-acetylmuramoyl-tripeptide--D-alanyl-D-alanine ligase: NIES4102_03140.
- UDP-N-acetylmuramoyl-L-alanyl-D-glutamyl-6-carboxy-L-lysyl-D-alanyl-D-alanine <=> Undecaprenyl-diphospho-N-acetylmuramoyl-L-alanyl-D-glutamyl-meso-2,6-diaminopimeloyl-D-alanyl-D-alanine. UDP-N-acetylmuramoyl-L-alanyl-D-glutamyl-6-carboxy-L-lysyl-D-alanyl-D-alanine + di-trans,poly-cis-Undecaprenyl phosphate <=> UMP + Undecaprenyl-diphospho-N-acetylmuramoyl-L-alanyl-D-glutamyl-meso-2,6-diaminopimeloyl-D-alanyl-D-alanine (R05630, EC 2.7.8.13). Catalysed by phospho-N-acetylmuramoyl-pentapeptide-transferase: NIES4102_30230.
- Undecaprenyl-diphospho-N-acetylmuramoyl-L-alanyl-D-glutamyl-meso-2,6-diaminopimeloyl-D-alanyl-D-alanine <=> Undecaprenyl-diphospho-N-acetylmuramoyl-(N-acetylglucosamine)-L-alanyl-D-glutamyl-meso-2,6-diaminopimeloyl-D-alanyl-D-alanine. Undecaprenyl-diphospho-N-acetylmuramoyl-L-alanyl-D-glutamyl-meso-2,6-diaminopimeloyl-D-alanyl-D-alanine + UDP-N-acetyl-alpha-D-glucosamine <=> Undecaprenyl-diphospho-N-acetylmuramoyl-(N-acetylglucosamine)-L-alanyl-D-glutamyl-meso-2,6-diaminopimeloyl-D-alanyl-D-alanine + UDP (R05032, EC 2.4.1.227). Catalysed by UDP-N-acetylglucosamine--N-acetylmuramyl-(pentapeptide) pyrophosphoryl-undecaprenol N-acetylglucosamine transferase: murG (NIES4102_15820).
- Sucrose <=> D-Glucose + D-Fructose. Sucrose + H2O <=> D-Fructose + D-Glucose (R00801, EC 3.2.1.26). Catalysed by beta-fructofuranosidase: NIES4102_21190.
- Cellobiose <=> D-Glucose. Cellobiose + H2O <=> 2 D-Glucose (R00306, EC 3.2.1.21). Catalysed by beta-glucosidase: NIES4102_23920.
- Cellulose <=> Cellodextrin. Cellulose + H2O <=> Cellulose + Cellodextrin (R11307, EC 3.2.1.4). Catalysed by endoglucanase: NIES4102_06300, NIES4102_09180, NIES4102_27570, NIES4102_37880.
- Cellodextrin <=> Cellobiose. Cellodextrin + (n-2) H2O <=> (n-2) D-Glucose + Cellobiose (R02887, EC 3.2.1.21). Catalysed by beta-glucosidase: NIES4102_23920.
- Cellodextrin <=> Cellobiose (R11308, EC 3.2.1.4). Catalysed by endoglucanase: NIES4102_06300, NIES4102_09180, NIES4102_27570, NIES4102_37880.
- beta-D-Glucoside <=> D-Glucose. beta-D-Glucoside + H2O <=> D-Glucose + ROH (R03527, EC 3.2.1.21). Catalysed by beta-glucosidase: NIES4102_23920.
- UDP-glucuronate <=> UDP-apiose. UDP-glucuronate <=> UDP-apiose + CO2 (R01386). Catalysed by UDP-apiose/xylose synthase: NIES4102_17690.
- (Indol-3-yl)acetamide <=> Indole-3-acetate. (Indol-3-yl)acetamide + H2O <=> Indole-3-acetate + Ammonia (R03096, EC 3.5.1.4). Catalysed by amidase: NIES4102_16490, amiE.
- 3-Hydroxyanthranilate <=> Cinnavalininate. 2 3-Hydroxyanthranilate + 4 Oxygen <=> Cinnavalininate + 2 Superoxide + 2 Hydrogen peroxide + 2 H+ (R02670, EC 1.11.1.6). Catalysed by catalase: NIES4102_17170.
- Nicotinate D-ribonucleotide <=> Nicotinate D-ribonucleoside. Nicotinate D-ribonucleotide + H2O <=> Nicotinate D-ribonucleoside + Orthophosphate (R03346, EC 3.1.3.5). Catalysed by 5'/3'-nucleotidase: NIES4102_02600, NIES4102_20770; 2',3'-cyclic-nucleotide 2'-phosphodiesterase / 3'-nucleotidase / 5'-nucleotidase: NIES4102_28020.
- NAD+ <=> NADP+. ATP + NAD+ <=> ADP + NADP+ (R00104, EC 2.7.1.23). Catalysed by NAD+ kinase: NIES4102_19190, NIES4102_37290.
- NAD+ <=> NADP+. NADPH + NAD+ + H+ <=> NADP+ + NADH + H+ (R13176, EC 7.1.1.1). Catalysed by proton-translocating NAD(P)+ transhydrogenase subunit alpha: pntA (NIES4102_24140); proton-translocating NAD(P)+ transhydrogenase subunit beta: pntB (NIES4102_24150).
- dGDP <=> dGTP. dGTP + Pyruvate <=> dGDP + Phosphoenolpyruvate (R01858, EC 2.7.1.40). Catalysed by pyruvate kinase: NIES4102_32530.
- dGDP <=> dGMP. ATP + dGMP <=> ADP + dGDP (R02090, EC 2.7.4.8). Catalysed by guanylate kinase: NIES4102_18680.
- dCDP <=> dCMP. ATP + dCMP <=> ADP + dCDP (R01665, EC 2.7.4.25). Catalysed by pantoate ligase / CMP/dCMP kinase: NIES4102_03040.
- L-Alanine <=> Pyruvate. L-Alanine + NAD+ + H2O <=> Pyruvate + Ammonia + NADH + H+ (R00396, EC 1.4.1.1). Catalysed by alanine dehydrogenase: ald (NIES4102_10380).
- L-Alanine <=> D-Alanine (R00401, EC 5.1.1.1). Catalysed by alanine racemase: NIES4102_28800.
- 4-Guanidinobutanamide <=> 4-Guanidinobutanoate. 4-Guanidinobutanamide + H2O <=> 4-Guanidinobutanoate + Ammonia (R03180, EC 3.5.1.4). Catalysed by amidase: NIES4102_16490, amiE.
- Indole <=> L-Tryptophan. L-Serine + Indole <=> L-Tryptophan + H2O (R00674, EC 4.2.1.20). Catalysed by tryptophan synthase alpha chain: trpA; tryptophan synthase beta chain: NIES4102_05200.
- Pyridoxal phosphate <=> Pyridoxamine phosphate. Pyridoxamine phosphate + H2O + Oxygen <=> Pyridoxal phosphate + Ammonia + Hydrogen peroxide (R00277, EC 1.4.3.5). Catalysed by pyridoxamine 5'-phosphate oxidase: NIES4102_07430, NIES4102_10680.
- D-Glucono-1,5-lactone <=> beta-D-Glucose. beta-D-Glucose + NAD+ <=> D-Glucono-1,5-lactone + NADH + H+ (R01520, EC 1.1.1.47). Catalysed by glucose 1-dehydrogenase: NIES4102_04060.
- D-Glucono-1,5-lactone <=> beta-D-Glucose. beta-D-Glucose + NADP+ <=> D-Glucono-1,5-lactone + NADPH + H+ (R01521, EC 1.1.1.47). Catalysed by glucose 1-dehydrogenase: NIES4102_04060.
- D-Gluconic acid <=> 6-Phospho-D-gluconate. ATP + D-Gluconic acid <=> ADP + 6-Phospho-D-gluconate (R01737, EC 2.7.1.12). Catalysed by gluconokinase: NIES4102_17610.
- O-Phospho-L-serine <=> L-Cysteine. O-Phospho-L-serine + Hydrogen sulfide <=> L-Cysteine + Orthophosphate (R07274, EC 2.5.1.47). Catalysed by cysteine synthase: cysK, NIES4102_19350.
- Thiamine <=> 5-(2-Hydroxyethyl)-4-methylthiazole + 4-Amino-5-hydroxymethyl-2-methylpyrimidine. Thiamine + H2O <=> 4-Amino-5-hydroxymethyl-2-methylpyrimidine + 5-(2-Hydroxyethyl)-4-methylthiazole + H+ (R02133, EC 3.5.99.2). Catalysed by thiaminase (transcriptional activator TenA): NIES4102_14780.
- 4-Amino-5-aminomethyl-2-methylpyrimidine <=> 4-Amino-5-hydroxymethyl-2-methylpyrimidine. 4-Amino-5-aminomethyl-2-methylpyrimidine + H2O <=> 4-Amino-5-hydroxymethyl-2-methylpyrimidine + Ammonia (R09993, EC 3.5.99.2). Catalysed by thiaminase (transcriptional activator TenA): NIES4102_14780.
- dTTP <=> dTMP. dTTP + H2O <=> dTMP + Diphosphate (R11323, EC 3.6.1.-). Catalysed by nucleoside triphosphate pyrophosphatase: NIES4102_27670.
- Thymidine <=> dTMP. dTMP + H2O <=> Thymidine + Orthophosphate (R01569, EC 3.1.3.5). Catalysed by 5'/3'-nucleotidase: NIES4102_02600, NIES4102_20770; 2',3'-cyclic-nucleotide 2'-phosphodiesterase / 3'-nucleotidase / 5'-nucleotidase: NIES4102_28020.
- 7,8-Diaminononanoate <=> 8-Amino-7-(carboxyamino)nonanoate. 7,8-Diaminononanoate + CO2 <=> 8-Amino-7-(carboxyamino)nonanoate (R12933, EC 6.3.3.3). Catalysed by dethiobiotin synthetase: bioD.
- Biotin <=> Biotinyl-5'-AMP. ATP + Biotin <=> Diphosphate + Biotinyl-5'-AMP (R01074, EC 6.3.4.15). Catalysed by BirA family transcriptional regulator, biotin operon repressor / biotin---[acetyl-CoA-carboxylase] ligase: birA (NIES4102_23060).
- Biotinyl-5'-AMP <=> Holo-[carboxylase]. Biotinyl-5'-AMP + Apo-[carboxylase] <=> AMP + Holo-[carboxylase] (R05145, EC 6.3.4.15). Catalysed by BirA family transcriptional regulator, biotin operon repressor / biotin---[acetyl-CoA-carboxylase] ligase: birA.
- Urea <=> HCO3-. Urea + 2 H2O <=> HCO3- + 2 Ammonia (R13420, EC 3.5.1.5). Catalysed by urease subunit alpha: ureC (NIES4102_25530); urease subunit beta: ureB (NIES4102_38960); urease subunit gamma: ureA (NIES4102_38950).
- HCO3- <=> CO2. HCO3- + H+ <=> CO2 + H2O (R10092, EC 4.2.1.1). Catalysed by carbonic anhydrase: NIES4102_11270, NIES4102_12420, NIES4102_17920, NIES4102_40590.
- Starch <=> Dextrin. Starch <=> Dextrin + Maltose (R02112, EC 3.2.1.1, 3.2.1.133). Catalysed by alpha-amylase: NIES4102_00840; cyclomaltodextrinase / maltogenic alpha-amylase / neopullulanase: NIES4102_28620.
- Cyclomaltodextrin <=> Maltodextrin. Cyclomaltodextrin + H2O <=> Maltodextrin (R03122, EC 3.2.1.54). Catalysed by cyclomaltodextrinase / maltogenic alpha-amylase / neopullulanase: NIES4102_28620.
- Maltodextrin <=> Maltose. Maltodextrin + H2O <=> Maltose (R11262, EC 3.2.1.1, 3.2.1.133). Catalysed by alpha-amylase: NIES4102_00840; cyclomaltodextrinase / maltogenic alpha-amylase / neopullulanase: NIES4102_28620.
- Maltose <=> D-Glucose. Amylose + n D-Glucose <=> n Maltose (R05196, EC 2.4.1.25). Catalysed by 4-alpha-glucanotransferase: NIES4102_25770.
- 4a-Hydroxytetrahydrobiopterin <=> Dihydrobiopterin. 4a-Hydroxytetrahydrobiopterin <=> Dihydrobiopterin + H2O (R04734, EC 4.2.1.96). Catalysed by 4a-hydroxytetrahydrobiopterin dehydratase: NIES4102_21950, phhB (NIES4102_36300).
- L-Ornithine <=> L-Proline. L-Ornithine <=> L-Proline + Ammonia (R00671, EC 4.3.1.12). Catalysed by arginine dihydrolase / ornithine cyclodeaminase: NIES4102_21780.
- Naringenin <=> Naringenin 7-O-beta-D-glucoside. Naringenin 7-O-beta-D-glucoside + H2O <=> Naringenin + beta-D-Glucose (R13081, EC 3.2.1.21). Catalysed by beta-glucosidase: NIES4102_23920.
- (S)-4-Hydroxymandelonitrile <=> Dhurrin. Dhurrin + H2O <=> (S)-4-Hydroxymandelonitrile + beta-D-Glucose (R10035, EC 3.2.1.21). Catalysed by beta-glucosidase: NIES4102_23920.
- Sphinganine <=> Sphinganine 1-phosphate. ATP + Sphinganine <=> ADP + Sphinganine 1-phosphate (R02976, EC 2.7.1.91). Catalysed by sphingosine kinase: NIES4102_18350.
- N-Acylsphingosine <=> Glucosylceramide. Glucosylceramide + H2O <=> D-Glucose + N-Acylsphingosine (R01498, EC 3.2.1.45). Catalysed by non-lysosomal glucosylceramidase: NIES4102_14870.
- Reduced FMN <=> FMN. Reduced FMN + NADP+ <=> FMN + NADPH + H+ (R05706, EC 1.5.1.38). Catalysed by FMN reductase: NIES4102_12390.
- Reduced FMN <=> Prenylated FMNH2. Dimethylallyl phosphate + Reduced FMN <=> Prenylated FMNH2 + Orthophosphate (R11225, EC 2.5.1.129). Catalysed by flavin prenyltransferase: NIES4102_36200.
- S-(Hydroxymethyl)glutathione <=> S-Formylglutathione. S-(Hydroxymethyl)glutathione + NAD+ <=> S-Formylglutathione + NADH + H+ (R06983, EC 1.1.1.284). Catalysed by S-(hydroxymethyl)glutathione dehydrogenase / alcohol dehydrogenase: NIES4102_00640.
- S-Formylglutathione <=> Formate. S-Formylglutathione + H2O <=> Formate + Glutathione (R00527, EC 3.1.2.12). Catalysed by S-formylglutathione hydrolase: NIES4102_09210.
- Molybdoenzyme molybdenum cofactor <=> Guanylyl molybdenum cofactor. Molybdoenzyme molybdenum cofactor + GTP <=> Guanylyl molybdenum cofactor + Diphosphate (R11581, EC 2.7.7.77). Catalysed by molybdenum cofactor guanylyltransferase: NIES4102_32930.
- 5-Oxoproline <=> L-Glutamate. ATP + 5-Oxoproline + 2 H2O <=> ADP + Orthophosphate + L-Glutamate (R00251, EC 3.5.2.9). Catalysed by 5-oxoprolinase (ATP-hydrolysing): NIES4102_28410.
- Propanoate <=> Propanoyl-CoA. ATP + Propanoate + CoA <=> AMP + Diphosphate + Propanoyl-CoA (R00925, EC 6.2.1.1). Catalysed by acetyl-CoA synthetase: acsA.
- Propanoate <=> Propanoyl phosphate. ATP + Propanoate <=> ADP + Propanoyl phosphate (R01353, EC 2.7.2.1). Catalysed by acetate kinase: ackA1.
- D-Tagatose 6-phosphate <=> D-Tagatose 1,6-bisphosphate. D-Tagatose 6-phosphate + ATP <=> D-Tagatose 1,6-bisphosphate + ADP (R03236, EC 2.7.1.11). Catalysed by ATP-dependent phosphofructokinase / diphosphate-dependent phosphofructokinase: NIES4102_24940.
- myo-Inositol 4-phosphate <=> myo-Inositol. myo-Inositol 4-phosphate + H2O <=> myo-Inositol + Orthophosphate (R01186, EC 3.1.3.25). Catalysed by myo-inositol-1(or 4)-monophosphatase: NIES4102_14830, NIES4102_36010.
